One subsystem of HMR_ecModel (SysBioChalmers/EnzymeConstrained_humanModels), a genome-scale metabolic model of an organism or community that the file does not name: 23767 reactions (part 2 of 108).
The model file names no subsystems; reactions are grouped by the subsystem or pathway that their identifiers have in BiGG, VMH, KEGG or MetaCyc, so a group may be only a fragment of its pathway.

reaction | equation | compartment | EC | gene rule | PMID
(reversible) (No1) | N-acetylglucosamine [cytosol] + 5.47705e-06 prot_P51606 [extracellular] -> N-acetyl-D-mannosamine [cytosol] | several | - | - | -
(No1) | ATP [cytosol] + N-acetyl-D-mannosamine [cytosol] + 8.11425e-05 prot_Q9Y223 [extracellular] -> ADP [cytosol] + N-acetylmannosamine-6-phosphate [cytosol] | several | - | - | -
(No1) | H2O [cytosol] + N-acetylmannosamine-6-phosphate [cytosol] + PEP [cytosol] + 0.000212044 prot_Q9NR45 [extracellular] -> N-acetylneuraminate-9-phosphate [cytosol] + Pi [cytosol] | several | - | - | -
(No1) | H2O [cytosol] + N-acetylneuraminate-9-phosphate [cytosol] + 2.86074e-07 prot_Q8TBE9 [extracellular] -> N-acetylneuraminate [cytosol] + Pi [cytosol] | several | - | - | -
(reversible) (No1) | glycoprotein-phospho-D-mannose [cytosol] + N-acetylglucosamine [cytosol] + 7.12251e-09 prot_Q9UK23 [extracellular] -> glycoprotein-N-acetyl-D-glucosaminyl-phospho-D-mannose [cytosol] + H2O [cytosol] | several | - | - | -
(No1) | glycoprotein-N-acetyl-D-glucosaminyl-phospho-D-mannose [cytosol] + H2O [cytosol] + 7.12251e-09 prot_Q9UK23 [extracellular] -> glycoprotein-phospho-D-mannose [cytosol] + N-acetylglucosamine [cytosol] | several | - | - | -
(No1) | dolichyl-phosphate [cytosol] + UDP-N-acetylglucosamine [cytosol] + 0.000179211 prot_Q9H3H5 [extracellular] -> N-acetyl-D-glucosaminyldiphosphodolichol [cytosol] + UMP [cytosol] | several | - | - | -
(No1) | LacCer pool [cytosol] + UDP-N-acetylglucosamine [cytosol] + 0.000298686 prot_Q9BYG0 [extracellular] -> lc3Cer [cytosol] + UDP [cytosol] | several | - | - | -
(No1) | nLc6Cer [cytosol] + UDP-N-acetylglucosamine [cytosol] + 0.000298686 prot_Q8N0V5 [extracellular] -> G00077 [cytosol] + UDP [cytosol] | several | - | - | -
(arm) | hyaluronan biosynthesis, precursor 1 [extracellular] + UDP-glucuronate [cytosol] + UDP-N-acetylglucosamine [cytosol] -> pmet_HMR_7569 [extracellular] | several | - | - | -
(No1) | 4027.52 prot_O00219 [extracellular] + pmet_HMR_7569 [extracellular] -> hyaluronate [extracellular] + 2 UDP [cytosol] | several | - | - | -
(No2) | 4027.52 prot_Q92839 [extracellular] + pmet_HMR_7569 [extracellular] -> hyaluronate [extracellular] + 2 UDP [cytosol] | several | - | - | -
(No3) | 4027.52 prot_Q92819 [extracellular] + pmet_HMR_7569 [extracellular] -> hyaluronate [extracellular] + 2 UDP [cytosol] | several | - | - | -
(reversible) (No1) | UDP-N-acetylglucosamine [cytosol] + 4.45871e-09 prot_Q14376 [extracellular] -> UDP-N-acetyl-D-galactosamine [cytosol] | several | - | - | -
(No1) | UDP-N-acetyl-D-galactosamine [cytosol] + 1.12052e-06 prot_Q14376 [extracellular] -> UDP-N-acetylglucosamine [cytosol] | several | - | - | -
(No1) | LacCer pool [cytosol] + UDP-N-acetyl-D-galactosamine [cytosol] + 3.04181e-08 prot_Q00973 [extracellular] -> GA2 [cytosol] + UDP [cytosol] | several | - | - | -
(No1) | GA2 [cytosol] + UDP-galactose [cytosol] + 5.46162e-08 prot_O96024 [extracellular] -> GA1 [cytosol] + UDP [cytosol] | several | - | - | -
(No1) | GT3 [cytosol] + UDP-N-acetyl-D-galactosamine [cytosol] + 3.04181e-08 prot_Q00973 [extracellular] -> GT2 [cytosol] + UDP [cytosol] | several | - | - | -
(No1) | GT2 [cytosol] + UDP-galactose [cytosol] + 5.46162e-08 prot_O96024 [extracellular] -> GT1c [cytosol] + UDP [cytosol] | several | - | - | -
(No1) | globotriaosylceramide [cytosol] + UDP-N-acetyl-D-galactosamine [cytosol] + 8.00512e-05 prot_O75752 [extracellular] -> globoside [cytosol] + UDP [cytosol] | several | - | - | -
(No1) | globoside [cytosol] + UDP-N-acetyl-D-galactosamine [cytosol] + 8.00512e-05 prot_Q8N5D6 [extracellular] -> IV3GalNAca-Gb4Cer [cytosol] + UDP [cytosol] | several | - | - | -
(No1) | H2O [cytosol] + IV3GalNAca-Gb4Cer [cytosol] + 1.70416e-05 prot_P17050 [extracellular] -> globoside [cytosol] + N-acetylgalactosamine [cytosol] | several | - | - | -
(No1) | monosialylgalactosylgloboside [cytosol] + UDP-N-acetyl-D-galactosamine [cytosol] + 0.0160333 prot_Q92185 [extracellular] -> UDP [cytosol] + V3(NeuAc)2-Gb5Cer [cytosol] | several | - | - | -
(No1) | IV2Fuc-Lc4Cer [cytosol] + UDP-N-acetyl-D-galactosamine [cytosol] + 3.65497e-05 prot_P16442 [extracellular] -> type I A glycolipid [cytosol] + UDP [cytosol] | several | - | - | -
(No1) | IV2Fuc-nLc4Cer [cytosol] + UDP-N-acetyl-D-galactosamine [cytosol] + 3.65497e-05 prot_P16442 [extracellular] -> type II A antigen [cytosol] + UDP [cytosol] | several | - | - | -
(No1) | type III H glycolipid [cytosol] + UDP-N-acetyl-D-galactosamine [cytosol] + 3.65497e-05 prot_P16442 [extracellular] -> type III A glycolipid [cytosol] + UDP [cytosol] | several | - | - | -
(No1) | UDP-N-acetyl-D-galactosamine [cytosol] + VI2Fuc-nLc6 [cytosol] + 3.65497e-05 prot_P16442 [extracellular] -> G00072 [cytosol] + UDP [cytosol] | several | - | - | -
(No1) | G00074 [cytosol] + UDP-N-acetyl-D-galactosamine [cytosol] + 3.65497e-05 prot_P16442 [extracellular] -> type IIIAb [cytosol] + UDP [cytosol] | several | - | - | -
(No1) | H2O [cytosol] + UDP-glucuronate [cytosol] + 0.000164366 prot_Q8NBZ7 [extracellular] -> glucuronate [cytosol] + UDP [cytosol] | several | - | - | -
(No1) | glucuronate [cytosol] + H+ [cytosol] + NADPH [cytosol] + 5.34188e-06 prot_P14550 [extracellular] -> L-gulonate [cytosol] + NADP+ [cytosol] | several | - | - | -
(reversible) (No1) | L-gulonate [cytosol] + NADP+ [cytosol] + 3.30688e-06 prot_P14550 [extracellular] -> glucuronate [cytosol] + H+ [cytosol] + NADPH [cytosol] | several | - | - | -
(No1) | galactose-1-phosphate [cytosol] + UDP-glucose [cytosol] + 2.83447e-06 prot_P07902 [extracellular] -> glucose-1-phosphate [cytosol] + UDP-galactose [cytosol] | several | - | - | -
(No1) | 1,3-bisphospho-D-glycerate [cytosol] + glucose-1-phosphate [cytosol] + 2.35007e-07 prot_Q6PCE3 [extracellular] -> 3-phospho-D-glycerate [cytosol] + glucose-1,6-bisphosphate [cytosol] | several | - | - | -
(No1) | glucose-1-phosphate [cytosol] + UDP-galactose [cytosol] + 9.81547e-07 prot_P07902 [extracellular] -> alpha-D-galactose-1-phosphate [cytosol] + UDP-glucose [cytosol] | several | - | - | -
(No1) | alpha-D-galactose-1-phosphate [cytosol] + UTP [cytosol] + 2.83447e-06 prot_P07902 [extracellular] -> PPi [cytosol] + UDP-galactose [cytosol] | several | - | - | -
(No1) | UDP-galactose [cytosol] + 4.45871e-09 prot_Q14376 [extracellular] -> UDP-glucose [cytosol] | several | - | - | -
(No1) | 5-(D-galactosyloxy)-L-lysine-procollagen [cytosol] + UDP-glucose [cytosol] + 0.000106838 prot_O60568 [extracellular] -> 1,2-D-glucosyl-5-D-(galactosyloxy)-L-lysine-procollagen [cytosol] + UDP [cytosol] | several | - | - | -
(No1) | ceramide pool [cytosol] + UDP-glucose [cytosol] + 0.00579186 prot_Q16739 [extracellular] -> glucosylceramide pool [cytosol] + UDP [cytosol] | several | - | - | -
(reversible) (No1) | UDP-glucose [cytosol] + 4.45871e-09 prot_Q14376 [extracellular] -> UDP-galactose [cytosol] | several | - | - | -
(No1) | LacCer pool [cytosol] + UDP-galactose [cytosol] + 0.0404334 prot_Q9NPC4 [extracellular] -> globotriaosylceramide [cytosol] + UDP [cytosol] | several | - | - | -
(No1) | globotriaosylceramide [cytosol] + H2O [cytosol] + 2.77778e-11 prot_Q9UHE5 [extracellular] -> galactose [cytosol] + LacCer pool [cytosol] | several | - | - | -
(No1) | LacCer pool [cytosol] + PAPS [cytosol] + 415.11 prot_Q99999 [extracellular] -> lactosylceramide sulfate [cytosol] + PAP [cytosol] | several | - | - | -
(reversible) (No1) | lactosylceramide sulfate [cytosol] + PAP [cytosol] + 415.11 prot_Q99999 [extracellular] -> LacCer pool [cytosol] + PAPS [cytosol] | several | - | - | -
(No1) | 5-alpha-dihydrotestosterone [cytosol] + PAPS [cytosol] + 0.0103811 prot_Q06520 [extracellular] -> 5alpha-dihydrotestosterone-sulfate [cytosol] + PAP [cytosol] | several | - | - | -
(reversible) (No1) | 5alpha-dihydrotestosterone-sulfate [cytosol] + H2O [cytosol] + 4.28669e-05 prot_P08842 [extracellular] -> 5-alpha-dihydrotestosterone [cytosol] + sulfate [cytosol] | several | - | - | -
(No1) | 5-alpha-dihydrotestosterone [cytosol] + H+ [cytosol] + NADPH [cytosol] + 0.000661376 prot_P17516 [extracellular] -> 5alpha-androstane-3alpha,17beta-diol [cytosol] + NADP+ [cytosol] | several | - | - | -
(reversible) (No1) | 5alpha-androstane-3alpha,17beta-diol [cytosol] + NADP+ [cytosol] + 1.10668e-06 prot_P17516 [extracellular] -> 5-alpha-dihydrotestosterone [cytosol] + H+ [cytosol] + NADPH [cytosol] | several | - | - | -
(No1) | 5-alpha-dihydrotestosterone [cytosol] + sulfate [cytosol] + 4.28669e-05 prot_P08842 [extracellular] -> 5alpha-dihydrotestosterone-sulfate [cytosol] + H2O [cytosol] | several | - | - | -
(reversible) (No1) | androsterone [cytosol] + sulfate [cytosol] + 4.28669e-05 prot_P08842 [extracellular] -> androsterone sulfate [cytosol] + H2O [cytosol] | several | - | - | -
(No1) | androsterone sulfate [cytosol] + H2O [cytosol] + 4.28669e-05 prot_P08842 [extracellular] -> androsterone [cytosol] + sulfate [cytosol] | several | - | - | -
(reversible) (No1) | PAP [cytosol] + psychosine sulfate [cytosol] + 415.11 prot_Q99999 [extracellular] -> PAPS [cytosol] + psychosine [cytosol] | several | - | - | -
(No1) | PAPS [cytosol] + testosterone [cytosol] + 0.0103811 prot_Q06520 [extracellular] -> PAP [cytosol] + testosterone sulfate [cytosol] | several | - | - | -
(reversible) (No1) | PAP [cytosol] + sulfotaurolithocholate [cytosol] + 0.0103811 prot_Q06520 [extracellular] -> PAPS [cytosol] + taurolithocholate [cytosol] | several | - | - | -
(No1) | PAPS [cytosol] + pregnenolone [cytosol] + 0.00163399 prot_O00204 [extracellular] -> PAP [cytosol] + pregnenolone sulfate [cytosol] | several | - | - | -
(No1) | H2O [cytosol] + pregnenolone sulfate [cytosol] + 4.28669e-05 prot_P08842 [extracellular] -> pregnenolone [cytosol] + sulfate [cytosol] | several | - | - | -
(No1) | H+ [cytosol] + NADPH [cytosol] + O2 [cytosol] + pregnenolone [cytosol] + 6.94444e-05 prot_P08686 [extracellular] -> 21-hydroxypregnenolone [cytosol] + H2O [cytosol] + NADP+ [cytosol] | several | - | - | -
(No1) | H+ [cytosol] + NADPH [cytosol] + O2 [cytosol] + pregnenolone [cytosol] + 0.00841751 prot_O75881 [extracellular] -> 7alpha-hydroxypregnenolone [cytosol] + H2O [cytosol] + NADP+ [cytosol] | several | - | - | -
(No1) | H+ [cytosol] + NADPH [cytosol] + O2 [cytosol] + pregnenolone [cytosol] + 2.17865e-05 prot_P05093 [extracellular] -> 17alpha-hydroxypregnenolone [cytosol] + H2O [cytosol] + NADP+ [cytosol] | several | - | - | -
(No1) | 17alpha-hydroxypregnenolone [cytosol] + H+ [cytosol] + NADPH [cytosol] + O2 [cytosol] + 6.94444e-05 prot_P08686 [extracellular] -> 17alpha,21-dihydroxypregnenolone [cytosol] + H2O [cytosol] + NADP+ [cytosol] | several | - | - | -
(No1) | 17alpha-hydroxypregnenolone [cytosol] + PAPS [cytosol] + 0.00163399 prot_O00204 [extracellular] -> 17alpha-hydroxypregnenolone sulfate [cytosol] + PAP [cytosol] | several | - | - | -
(No1) | 17alpha-hydroxypregnenolone sulfate [cytosol] + H2O [cytosol] + 4.28669e-05 prot_P08842 [extracellular] -> 17alpha-hydroxypregnenolone [cytosol] + sulfate [cytosol] | several | - | - | -
(No1) | dehydroepiandrosterone [cytosol] + PAPS [cytosol] + 0.000534188 prot_P49888 [extracellular] -> dehydroepiandrosterone sulfate [cytosol] + PAP [cytosol] | several | - | - | -
(No1) | dehydroepiandrosterone sulfate [cytosol] + H2O [cytosol] + 4.28669e-05 prot_P08842 [extracellular] -> dehydroepiandrosterone [cytosol] + sulfate [cytosol] | several | - | - | -
(No1) | estrone [cytosol] + PAPS [cytosol] + 0.000534188 prot_P49888 [extracellular] -> estrone 3-sulfate [cytosol] + PAP [cytosol] | several | - | - | -
(No1) | PAPS [cytosol] + psychosine [cytosol] + 415.11 prot_Q99999 [extracellular] -> PAP [cytosol] + psychosine sulfate [cytosol] | several | - | - | -
(No1) | chenodiol [cytosol] + H+ [cytosol] + PAPS [cytosol] + 0.0103811 prot_Q06520 [extracellular] -> PAP [cytosol] + sulfochenodeoxycholate [cytosol] | several | - | - | -
(No1) | H2O [cytosol] + sulfochenodeoxycholate [cytosol] + 4.28669e-05 prot_P08842 [extracellular] -> chenodiol [cytosol] + H+ [cytosol] + sulfate [cytosol] | several | - | - | -
(No1) | PAPS [cytosol] + taurolithocholate [cytosol] + 0.0103811 prot_Q06520 [extracellular] -> PAP [cytosol] + sulfotaurolithocholate [cytosol] | several | - | - | -
(No1) | glycolithocholate [cytosol] + PAPS [cytosol] + 0.0103811 prot_Q06520 [extracellular] -> H+ [cytosol] + PAP [cytosol] + sulfoglycolithocholate [cytosol] | several | - | - | -
(No1) | H+ [cytosol] + H2O [cytosol] + sulfoglycolithocholate [cytosol] + 4.28669e-05 prot_P08842 [extracellular] -> glycolithocholate [cytosol] + sulfate [cytosol] | several | - | - | -
(No1) | AMP [cytosol] + glycolithocholate [cytosol] + PPi [cytosol] + 8.41751e-07 prot_Q14032 [extracellular] -> ATP [cytosol] + glycine [cytosol] + lithocholate [cytosol] | several | - | - | -
(No1) | glycine [cytosol] + SAM [cytosol] + 5.35217e-06 prot_Q14749 [extracellular] -> SAH [cytosol] + sarcosine [cytosol] | several | - | - | -
(No1) | arginine [cytosol] + glycine [cytosol] + 7.782e-06 prot_P50440 [extracellular] -> guanidinoacetate [cytosol] + ornithine [cytosol] | several | - | - | -
(reversible) (No1) | guanidinoacetate [cytosol] + SAM [cytosol] + 0.00342936 prot_Q14353 [extracellular] -> creatine [cytosol] + SAH [cytosol] | several | - | - | -
(No1) | creatine [cytosol] + SAH [cytosol] + 7.30994e-05 prot_Q14353 [extracellular] -> guanidinoacetate [cytosol] + SAM [cytosol] | several | - | - | -
(reversible) (No1) | guanidinoacetate [cytosol] + ornithine [cytosol] + 7.782e-06 prot_P50440 [extracellular] -> arginine [cytosol] + glycine [cytosol] | several | - | - | -
(No1) | glycine [cytosol] + phenylacetyl-CoA [cytosol] + 8.68056e-05 prot_Q6IB77 [extracellular] -> CoA [cytosol] + phenylacetylglycine [cytosol] | several | - | - | -
(No1) | ATP [cytosol] + gamma-glutamyl-cysteine [cytosol] + glycine [cytosol] + 1.77154e-05 prot_P48637 [extracellular] -> ADP [cytosol] + GSH [cytosol] + Pi [cytosol] | several | - | - | -
(No1) | formaldehyde [cytosol] + GSH [cytosol] + 0.00218723 prot_P35914 [extracellular] -> hydroxymethylglutathione [cytosol] | several | - | - | -
(reversible) (No1) | hydroxymethylglutathione [cytosol] + 0.00218723 prot_P35914 [extracellular] -> formaldehyde [cytosol] + GSH [cytosol] | several | - | - | -
(No1) | GSH [cytosol] + leukotriene A5 [cytosol] + 1.06838e-05 prot_Q16873 [extracellular] -> leukotriene C5 [cytosol] | several | - | - | -
(reversible) (No1) | leukotriene C5 [cytosol] + 1.06838e-05 prot_Q16873 [extracellular] -> GSH [cytosol] + leukotriene A5 [cytosol] | several | - | - | -
(No1) | 12(S)-HPETE [cytosol] + 2 GSH [cytosol] + 6.03865e-06 prot_P18054 [extracellular] -> 12(S)-HETE [cytosol] + GSSG [cytosol] + H2O [cytosol] | several | - | - | -
(No1) | 12(S)-HETE [cytosol] + 2 H+ [cytosol] + O2 [cytosol] + 2.12044e-05 prot_P18054 [extracellular] -> 11,12-dihydroxy-(5E,7E,9E,14Z)-eicosatetraenoate [cytosol] + H2O [cytosol] | several | - | - | -
(No1) | 12(S)-HETE [cytosol] + 2 H+ [cytosol] + O2 [cytosol] + 0.0356125 prot_P09917 [extracellular] -> H2O [cytosol] + leukotriene B4 [cytosol] | several | - | - | -
(No1) | GSSG [cytosol] + H+ [cytosol] + NADPH [cytosol] + 1.32275e-06 prot_P00390 [extracellular] -> 2 GSH [cytosol] + NADP+ [cytosol] | several | - | - | -
(No1) | 8(S)-HPETE [cytosol] + 2 GSH [cytosol] + 6.03865e-06 prot_P18054 [extracellular] -> 8(S)-HETE [cytosol] + GSSG [cytosol] + H2O [cytosol] | several | - | - | -
(No1) | GSSG [cytosol] + H+ [cytosol] + NADH [cytosol] + 1.32275e-06 prot_P00390 [extracellular] -> 2 GSH [cytosol] + NAD+ [cytosol] | several | - | - | -
(No1) | GSH [cytosol] + leukotriene A4 [cytosol] + 2.31481e-05 prot_Q16873 [extracellular] -> leukotriene C4 [cytosol] | several | - | - | -
(No1) | H2O [cytosol] + leukotriene A5 [cytosol] + 0.000133547 prot_P09960 [extracellular] -> leukotriene B5 [cytosol] | several | - | - | -
(reversible) (No1) | leukotriene B5 [cytosol] + 0.000133547 prot_P09960 [extracellular] -> H2O [cytosol] + leukotriene A5 [cytosol] | several | - | - | -
(reversible) (No1) | hydroxymethylglutathione [cytosol] + NAD+ [cytosol] + 1.52877e-07 prot_P11766 [extracellular] -> formylglutathione [cytosol] + H+ [cytosol] + NADH [cytosol] | several | - | - | -
(No1) | formylglutathione [cytosol] + H+ [cytosol] + NADH [cytosol] + 5.44662e-07 prot_P11766 [extracellular] -> hydroxymethylglutathione [cytosol] + NAD+ [cytosol] | several | - | - | -
(No1) | formylglutathione [cytosol] + H2O [cytosol] + 4.93739e-08 prot_P10768 [extracellular] -> formate [cytosol] + GSH [cytosol] | several | - | - | -
(No1) | 2,5-diaminopyrimidine nucleoside triphosphate [cytosol] + formate [cytosol] + 0.0793651 prot_P30793 [extracellular] -> formamidopyrimidine nucleoside triphosphate [cytosol] + H2O [cytosol] | several | - | - | -
(reversible) (No1) | formamidopyrimidine nucleoside triphosphate [cytosol] + H2O [cytosol] + 0.0793651 prot_P30793 [extracellular] -> 2,5-diaminopyrimidine nucleoside triphosphate [cytosol] + formate [cytosol] | several | - | - | -
(reversible) (No1) | 2,5-diaminopyrimidine nucleoside triphosphate [cytosol] + 0.0793651 prot_P30793 [extracellular] -> 2,5-diamino-6-(5-triphosphoryl-3,4-trihydroxy-2-oxopentyl)-amino-4-oxopyrimidine [cytosol] | several | - | - | -
(No1) | 2,5-diamino-6-(5-triphosphoryl-3,4-trihydroxy-2-oxopentyl)-amino-4-oxopyrimidine [cytosol] + 0.0793651 prot_P30793 [extracellular] -> 6-[(1S,2R)-1,2-dihydroxy-3-triphosphooxypropyl]-7,8-dihydropterin [cytosol] + H2O [cytosol] | several | - | - | -
(No1) | 6-[(1S,2R)-1,2-dihydroxy-3-triphosphooxypropyl]-7,8-dihydropterin [cytosol] + 0.00868056 prot_Q03393 [extracellular] -> 6-pyruvoyltetrahydropterin [cytosol] + triphosphate [cytosol] | several | - | - | -
(No1) | 6-pyruvoyltetrahydropterin [cytosol] + 2 H+ [cytosol] + 2 NADPH [cytosol] + 0.000172533 prot_P35270 [extracellular] -> 2 NADP+ [cytosol] + tetrahydrobiopterin [cytosol] | several | - | - | -
(No1) | O2 [cytosol] + tetrahydrobiopterin [cytosol] + tyrosine [cytosol] + 0.000478927 prot_P07101 [extracellular] -> 4alpha-hydroxytetrahydrobiopterin [cytosol] + L-dopa [cytosol] | several | - | - | -
(No1) | 2 L-dopa [cytosol] + O2 [cytosol] + 1.67336e-08 prot_P14679 [extracellular] -> 2 H2O [cytosol] + 2 L-dopaquinone [cytosol] | several | - | - | -
(No1) | L-dopa [cytosol] + 0.00396825 prot_P20711 [extracellular] -> CO2 [cytosol] + dopamine [cytosol] | several | - | - | -
(No1) | ascorbate [cytosol] + dopamine [cytosol] + O2 [cytosol] + 2.52525e-06 prot_P09172 [extracellular] -> dehydroascorbic acid [cytosol] + H2O [cytosol] + noradrenaline [cytosol] | several | - | - | -
(No1) | dehydroascorbic acid [cytosol] + H2O [cytosol] + peptidylamidoglycolate [cytosol] + 2.41546e-07 prot_O75592 [extracellular] -> ascorbate [cytosol] + O2 [cytosol] + peptidylglycine [cytosol] | several | - | - | -
(reversible) (No1) | ascorbate [cytosol] + O2 [cytosol] + peptidylglycine [cytosol] + 2.41546e-07 prot_O75592 [extracellular] -> dehydroascorbic acid [cytosol] + H2O [cytosol] + peptidylamidoglycolate [cytosol] | several | - | - | -
(No1) | noradrenaline [cytosol] + SAM [cytosol] + 3.15657e-06 prot_P11086 [extracellular] -> adrenaline [cytosol] + SAH [cytosol] | several | - | - | -
(No1) | O2 [cytosol] + phenylalanine [cytosol] + tetrahydrobiopterin [cytosol] + 4.22155e-05 prot_P00439 [extracellular] -> dihydrobiopterin [cytosol] + H2O [cytosol] + tyrosine [cytosol] | several | - | - | -
(No1) | dihydrobiopterin [cytosol] + H+ [cytosol] + NADH [cytosol] + 9.92063e-07 prot_P09417 [extracellular] -> NAD+ [cytosol] + tetrahydrobiopterin [cytosol] | several | - | - | -
(No1) | O2 [cytosol] + tetrahydrobiopterin [cytosol] + tyrosine [cytosol] + 0.000478927 prot_P07101 [extracellular] -> dihydrobiopterin [cytosol] + H2O [cytosol] + L-dopa [cytosol] | several | - | - | -
(No1) | dihydrobiopterin [cytosol] + H+ [cytosol] + NADPH [cytosol] + 1.38889e-05 prot_P09417 [extracellular] -> NADP+ [cytosol] + tetrahydrobiopterin [cytosol] | several | - | - | -
(No1) | O2 [cytosol] + phenylalanine [cytosol] + tetrahydrobiopterin [cytosol] + 4.22155e-05 prot_P00439 [extracellular] -> 4alpha-hydroxytetrahydrobiopterin [cytosol] + tyrosine [cytosol] | several | - | - | -
(No1) | O2 [cytosol] + 2 tyrosine [cytosol] + 1.67336e-08 prot_P14679 [extracellular] -> 2 L-dopa [cytosol] | several | - | - | -
(No1) | iodine [cytosol] + tyrosine [cytosol] + 8.02826e-06 prot_P07202 [extracellular] -> 3-iodo-L-tyrosine [cytosol] + H+ [cytosol] + iodide [cytosol] | several | - | - | -
(No1) | 3-iodo-L-tyrosine [cytosol] + iodine [cytosol] + 8.02826e-06 prot_P07202 [extracellular] -> 3,5-diiodo-L-tyrosine [cytosol] + H+ [cytosol] + iodide [cytosol] | several | - | - | -
(No1) | 2 3,5-diiodo-L-tyrosine [cytosol] + H2O2 [cytosol] + 8.02826e-06 prot_P07202 [extracellular] -> dehydroalanine [cytosol] + 2 H2O [cytosol] + thyroxine [cytosol] | several | - | - | -
(No1) | 3,5-diiodo-L-tyrosine [cytosol] + 3-iodo-L-tyrosine [cytosol] + H2O2 [cytosol] + 8.02826e-06 prot_P07202 [extracellular] -> dehydroalanine [cytosol] + 2 H2O [cytosol] + triiodothyronine [cytosol] | several | - | - | -
(No1) | 2 H+ [cytosol] + H2O2 [cytosol] + 2 iodide [cytosol] + 8.02826e-06 prot_P07202 [extracellular] -> 2 H2O [cytosol] + iodine [cytosol] | several | - | - | -
(No1) | iodine [cytosol] + tyrosine [cytosol] + 8.02826e-06 prot_P07202 [extracellular] -> 3-iodo-L-tyrosine [cytosol] + hydroiodic acid [cytosol] | several | - | - | -
(No1) | 3-iodo-L-tyrosine [cytosol] + iodine [cytosol] + 8.02826e-06 prot_P07202 [extracellular] -> 3,5-diiodo-L-tyrosine [cytosol] + hydroiodic acid [cytosol] | several | - | - | -
(No1) | 2 H+ [cytosol] + O2 [cytosol] + tyrosine [cytosol] + 1.67336e-08 prot_P14679 [extracellular] -> H2O [cytosol] + L-dopa [cytosol] | several | - | - | -
(No1) | H2O [cytosol] + O2 [cytosol] + tyrosine [cytosol] + 0.0111111 prot_Q96RQ9 [extracellular] -> 4-hydroxyphenylpyruvate [cytosol] + H2O2 [cytosol] + NH3 [cytosol] | several | - | - | -
(No1) | 4-hydroxyphenylpyruvate [cytosol] + 5.68053e-08 prot_P03971 [extracellular] -> 2-hydroxy-3-(4-hydroxyphenyl)propenoate [cytosol] | several | - | - | -
(No1) | 4-hydroxyphenylpyruvate [cytosol] + O2 [cytosol] + 0.000126263 prot_P32754 [extracellular] -> CO2 [cytosol] + homogentisate [cytosol] | several | - | - | -
(No1) | homogentisate [cytosol] + O2 [cytosol] + 4.32003e-06 prot_Q93099 [extracellular] -> 4-maleylacetoacetate [cytosol] | several | - | - | -
(No1) | 4-maleylacetoacetate [cytosol] + 5.98659e-07 prot_O43708 [extracellular] -> fumarylacetoacetate [cytosol] | several | - | - | -
(No1) | fumarylacetoacetate [cytosol] + H2O [cytosol] + 1.28885e-07 prot_P16930 [extracellular] -> acetoacetate [cytosol] + fumarate [cytosol] | several | - | - | -
(No1) | acetoacetate [cytosol] + ATP [cytosol] + CoA [cytosol] + 0.0545947 prot_Q86V21 [extracellular] -> acetoacetyl-CoA [cytosol] + AMP [cytosol] + PPi [cytosol] | several | - | - | -
(No1) | acetoacetyl-CoA [cytosol] + CoA [cytosol] + 5.55556e-11 prot_O75908 [extracellular] -> 2 acetyl-CoA [cytosol] | several | - | - | -
(No1) | acetyl-CoA [cytosol] + ATP [cytosol] + H+ [cytosol] + HCO3- [cytosol] + 2.35405e-05 prot_O00763 [extracellular] -> ADP [cytosol] + malonyl-CoA [cytosol] + Pi [cytosol] | several | - | - | -
(No1) | malonyl-CoA [cytosol] + 2.05761e-06 prot_O95822 [extracellular] -> acetyl-CoA [cytosol] + CO2 [cytosol] | several | - | - | -
(No1) | [ACP] [cytosol] + acetyl-CoA [cytosol] + 0.000102881 prot_P49327 [extracellular] -> acetyl-[ACP] [cytosol] + CoA [cytosol] | several | - | - | -
(No1) | acetyl-CoA [cytosol] + choline [cytosol] + 4.97512e-06 prot_P28329 [extracellular] -> acetylcholine [cytosol] + CoA [cytosol] | several | - | - | -
(No1) | acetyl-CoA [cytosol] + heparan sulfate, degradation product 2 [lysosome] + 1.19795e-05 prot_Q68CP4 [extracellular] -> CoA [cytosol] + heparan sulfate, degradation product 3 [lysosome] | several | - | - | -
(No1) | H2O [lysosome] + heparan sulfate, degradation product 3 [lysosome] + 5.25597e-05 prot_P54802 [extracellular] -> heparan sulfate, degradation product 4 [lysosome] + N-acetylglucosamine [lysosome] | several | - | - | -
(No1) | H2O [lysosome] + heparan sulfate, degradation product 4 [lysosome] + 0.000334672 prot_P35475 [extracellular] -> heparan sulfate, degradation product 5 [lysosome] + L-iduronic acid [lysosome] | several | - | - | -
(No1) | H2O [lysosome] + heparan sulfate, degradation product 5 [lysosome] + 0.000180766 prot_P15586 [extracellular] -> heparan sulfate, degradation product 6 [lysosome] + sulfate [lysosome] | several | - | - | -
(No1) | H2O [lysosome] + heparan sulfate, degradation product 6 [lysosome] + 7.01459e-10 prot_P51688 [extracellular] -> heparan sulfate, degradation product 7 [lysosome] + sulfate [lysosome] | several | - | - | -
(No1) | acetyl-CoA [cytosol] + heparan sulfate, degradation product 7 [lysosome] + 1.19795e-05 prot_Q68CP4 [extracellular] -> CoA [cytosol] + heparan sulfate, degradation product 8 [lysosome] | several | - | - | -
(No1) | H2O [lysosome] + heparan sulfate, degradation product 8 [lysosome] + 5.25597e-05 prot_P54802 [extracellular] -> heparan sulfate, degradation product 9 [lysosome] + N-acetylglucosamine [lysosome] | several | - | - | -
(No1) | acetyl-CoA [cytosol] + heparan sulfate, degradation product 13 [lysosome] + 1.19795e-05 prot_Q68CP4 [extracellular] -> CoA [cytosol] + heparan sulfate, degradation product 14 [lysosome] | several | - | - | -
(No1) | H2O [lysosome] + heparan sulfate, degradation product 14 [lysosome] + 5.25597e-05 prot_P54802 [extracellular] -> heparan sulfate, degradation product 15 [lysosome] + N-acetylglucosamine [lysosome] | several | - | - | -
(No1) | H2O [lysosome] + heparan sulfate, degradation product 15 [lysosome] + 1.25691e-06 prot_P22304 [extracellular] -> heparan sulfate, degradation product 16 [lysosome] + sulfate [lysosome] | several | - | - | -
(No1) | H2O [lysosome] + heparan sulfate, degradation product 16 [lysosome] + 0.000334672 prot_P35475 [extracellular] -> heparan sulfate, degradation product 17 [lysosome] + L-iduronic acid [lysosome] | several | - | - | -
(No1) | acetyl-CoA [cytosol] + heparan sulfate, degradation product 19 [lysosome] + 1.19795e-05 prot_Q68CP4 [extracellular] -> CoA [cytosol] + heparan sulfate, degradation product 20 [lysosome] | several | - | - | -
(No1) | H2O [lysosome] + heparan sulfate, degradation product 20 [lysosome] + 5.25597e-05 prot_P54802 [extracellular] -> heparan sulfate, degradation product 21 [lysosome] + N-acetylglucosamine [lysosome] | several | - | - | -
(No1) | H2O [lysosome] + heparan sulfate, degradation product 21 [lysosome] + 1.25691e-06 prot_P22304 [extracellular] -> heparan sulfate, degradation product 22 [lysosome] + sulfate [lysosome] | several | - | - | -
(No1) | H2O [lysosome] + heparan sulfate, degradation product 22 [lysosome] + 0.000334672 prot_P35475 [extracellular] -> heparan sulfate, degradation product 23 [lysosome] + L-iduronic acid [lysosome] | several | - | - | -
(No1) | acetyl-CoA [cytosol] + carboxybiotin-carboxyl-carrier [cytosol] + H+ [cytosol] + 2.35405e-05 prot_O00763 [extracellular] -> apoC-lys_btn [cytosol] + malonyl-CoA [cytosol] | several | - | - | -
(No1) | apoC-lys_btn [cytosol] + ATP [cytosol] + HCO3- [cytosol] + 0.00179211 prot_O00763 [extracellular] -> ADP [cytosol] + carboxybiotin-carboxyl-carrier [cytosol] + Pi [cytosol] | several | - | - | -
(No1) | acetyl-CoA [cytosol] + serotonin [cytosol] + 1.0725e-05 prot_Q5IS55 [extracellular] -> CoA [cytosol] + N-acetyl-serotonin [cytosol] | several | - | - | -
(No1) | N-acetyl-serotonin [cytosol] + SAM [cytosol] + 3.15657e-06 prot_P46597 [extracellular] -> melatonin [cytosol] + SAH [cytosol] | several | - | - | -
(reversible) (No1) | 2 acetyl-CoA [cytosol] + 2.68998e-08 prot_O75908 [extracellular] -> acetoacetyl-CoA [cytosol] + CoA [cytosol] | several | - | - | -
(No1) | fumarate [cytosol] + H2O [cytosol] + 2.41546e-07 prot_P07954 [extracellular] -> malate [cytosol] | several | - | - | -
(reversible) (No1) | malate [cytosol] + 5.14403e-07 prot_P07954 [extracellular] -> fumarate [cytosol] + H2O [cytosol] | several | - | - | -
(No1) | tyrosine [cytosol] + 0.000112007 prot_P20711 [extracellular] -> CO2 [cytosol] + tyramine [cytosol] | several | - | - | -
(No1) | O2 [cytosol] + tyrosine [cytosol] + 1.67336e-08 prot_P14679 [extracellular] -> H2O [cytosol] + L-dopaquinone [cytosol] | several | - | - | -
(reversible) (No1) | NAD+ [cytosol] + tetrahydrobiopterin [cytosol] + 1.38889e-06 prot_P09417 [extracellular] -> dihydrobiopterin [cytosol] + H+ [cytosol] + NADH [cytosol] | several | - | - | -
(reversible) (No1) | 2 NADP+ [cytosol] + tetrahydrobiopterin [cytosol] + 0.000172533 prot_P35270 [extracellular] -> 6-pyruvoyltetrahydropterin [cytosol] + 2 H+ [cytosol] + 2 NADPH [cytosol] | several | - | - | -
(No1) | 6-pyruvoyltetrahydropterin [cytosol] + H+ [cytosol] + NADPH [cytosol] + 0.000172533 prot_P35270 [extracellular] -> 6-lactoyl-5,6,7,8-tetrahydropterin [cytosol] + NADP+ [cytosol] | several | - | - | -
(No1) | 6-lactoyl-5,6,7,8-tetrahydropterin [cytosol] + H+ [cytosol] + NADPH [cytosol] + 0.000172533 prot_P35270 [extracellular] -> NADP+ [cytosol] + tetrahydrobiopterin [cytosol] | several | - | - | -
(reversible) (No1) | NADP+ [cytosol] + tetrahydrobiopterin [cytosol] + 1.38889e-06 prot_P09417 [extracellular] -> dihydrobiopterin [cytosol] + H+ [cytosol] + NADPH [cytosol] | several | - | - | -
(reversible) (No1) | 6-[(1S,2R)-1,2-dihydroxy-3-triphosphooxypropyl]-7,8-dihydropterin [cytosol] + H2O [cytosol] + 0.0793651 prot_P30793 [extracellular] -> 2,5-diamino-6-(5-triphosphoryl-3,4-trihydroxy-2-oxopentyl)-amino-4-oxopyrimidine [cytosol] | several | - | - | -
(No1) | 2,5-diamino-6-(5-triphosphoryl-3,4-trihydroxy-2-oxopentyl)-amino-4-oxopyrimidine [cytosol] + 0.0793651 prot_P30793 [extracellular] -> 2,5-diaminopyrimidine nucleoside triphosphate [cytosol] | several | - | - | -
(No1) | ATP [cytosol] + glycine [cytosol] + tRNA(gly) [cytosol] + 1.66934e-05 prot_P41250 [extracellular] -> AMP [cytosol] + glycyl-tRNA(gly) [cytosol] + PPi [cytosol] | several | - | - | -
(No1) | choloyl-CoA [cytosol] + glycine [cytosol] + 8.41751e-07 prot_Q14032 [extracellular] -> CoA [cytosol] + glycocholate [cytosol] | several | - | - | -
(No1) | chenodeoxycholoyl-CoA [cytosol] + glycine [cytosol] + 8.41751e-07 prot_Q14032 [extracellular] -> CoA [cytosol] + glycochenodeoxycholate [cytosol] | several | - | - | -
(reversible) (No1) | ATP [cytosol] + glycine [cytosol] + lithocholate [cytosol] + 8.41751e-07 prot_Q14032 [extracellular] -> AMP [cytosol] + glycolithocholate [cytosol] + PPi [cytosol] | several | - | - | -
(No1) | H+ [cytosol] + lithocholate [cytosol] + NADPH [cytosol] + O2 [cytosol] + 2.17865e-05 prot_P08684 [extracellular] -> H2O [cytosol] + hyodeoxycholate [cytosol] + NADP+ [cytosol] | several | - | - | -
(No1) | H+ [cytosol] + lithocholate [cytosol] + NADPH [cytosol] + O2 [cytosol] + 0.000614915 prot_Q9UNU6 [extracellular] -> 3alpha,12alpha-dihydroxy-5beta-cholanate [cytosol] + H2O [cytosol] + NADP+ [cytosol] | several | - | - | -
(reversible) (No1) | ATP [cytosol] + lithocholate [cytosol] + taurine [cytosol] + 8.41751e-07 prot_Q14032 [extracellular] -> AMP [cytosol] + PPi [cytosol] + taurolithocholate [cytosol] | several | - | - | -
(No1) | AMP [cytosol] + PPi [cytosol] + taurolithocholate [cytosol] + 8.41751e-07 prot_Q14032 [extracellular] -> ATP [cytosol] + lithocholate [cytosol] + taurine [cytosol] | several | - | - | -
(No1) | choloyl-CoA [cytosol] + taurine [cytosol] + 8.41751e-07 prot_Q14032 [extracellular] -> CoA [cytosol] + taurocholate [cytosol] | several | - | - | -
(No1) | chenodeoxycholoyl-CoA [cytosol] + taurine [cytosol] + 8.41751e-07 prot_Q14032 [extracellular] -> CoA [cytosol] + taurochenodeoxycholate [cytosol] | several | - | - | -
(reversible) (No1) | deoxycholoyl-CoA [cytosol] + taurine [cytosol] + 8.41751e-07 prot_Q14032 [extracellular] -> CoA [cytosol] + taurodeoxycholate [cytosol] | several | - | - | -
(No1) | CoA [cytosol] + taurodeoxycholate [cytosol] + 8.41751e-07 prot_Q14032 [extracellular] -> deoxycholoyl-CoA [cytosol] + taurine [cytosol] | several | - | - | -
(No1) | cPMP [cytosol] + 2 PAPS [cytosol] + 1.213e-06 prot_O96033 [extracellular] -> molybdopterin [cytosol] + 2 PAP [cytosol] | several | - | - | -
(No1) | ATP [cytosol] + molybdopterin [cytosol] + 0.231481 prot_Q9NQX3 [extracellular] -> adenylated molybdopterin [cytosol] + PPi [cytosol] | several | - | - | -
(No1) | 7-hydroxymethyl-12-methylbenz[a]anthracene [cytosol] + PAPS [cytosol] + 0.0103811 prot_Q06520 [extracellular] -> 7-hydroxymethyl-12-methylbenz[a]anthracene sulfate [cytosol] + PAP [cytosol] | several | - | - | -
(No1) | cholesterol [cytosol] + PAPS [cytosol] + 0.00163399 prot_O00204 [extracellular] -> cholesterol-sulfate [cytosol] + PAP [cytosol] | several | - | - | -
(No1) | cholesterol-sulfate [cytosol] + H2O [cytosol] + 4.28669e-05 prot_P08842 [extracellular] -> cholesterol [cytosol] + sulfate [cytosol] | several | - | - | -
(No1) | cholesterol [cytosol] + H+ [cytosol] + O2 [cytosol] + 2 reduced adrenal ferredoxin [cytosol] + 0.000666134 prot_P05108 [extracellular] -> 20-hydroxycholesterol [cytosol] + H2O [cytosol] + 2 oxidized adrenal ferredoxin [cytosol] | several | - | - | -
(No1) | 20-hydroxycholesterol [cytosol] + H+ [cytosol] + NADPH [cytosol] + O2 [cytosol] + 0.00575109 prot_P05093 [extracellular] -> 17alpha,20alpha-dihydroxycholesterol [cytosol] + H2O [cytosol] + NADP+ [cytosol] | several | - | - | -
(No1) | 20-hydroxycholesterol [cytosol] + 2 H+ [cytosol] + O2 [cytosol] + 2 reduced adrenal ferredoxin [cytosol] + 0.000173611 prot_P05108 [extracellular] -> 20alpha,22beta dihydroxycholesterol [cytosol] + H2O [cytosol] + 2 oxidized adrenal ferredoxin [cytosol] | several | - | - | -
(No1) | cholesterol [cytosol] + PC-LD pool [cytosol] + 3.31016e-06 prot_P04180 [extracellular] -> 2-lysolecithin pool [cytosol] + cholesterol-ester pool [cytosol] | several | - | - | -
(No1) | cholesterol [cytosol] + H+ [cytosol] + NADPH [cytosol] + O2 [cytosol] + 0.00252525 prot_Q9Y6A2 [extracellular] -> 24-hydroxycholesterol [cytosol] + H2O [cytosol] + NADP+ [cytosol] | several | - | - | -
(No1) | 24-hydroxycholesterol [cytosol] + H+ [cytosol] + NADPH [cytosol] + O2 [cytosol] + 2.17865e-05 prot_Q9NYL5 [extracellular] -> cholest-5-ene-3beta,7alpha,24(S)-triol [cytosol] + H2O [cytosol] + NADP+ [cytosol] | several | - | - | -
(No1) | cholest-5-ene-3beta,7alpha,24(S)-triol [cytosol] + NAD+ [cytosol] + 0.0015753 prot_Q9H2F3 [extracellular] -> 4-cholesten-7alpha,24(S)-diol-3-one [cytosol] + H+ [cytosol] + NADH [cytosol] | several | - | - | -
(No1) | 4-cholesten-7alpha,24(S)-diol-3-one [cytosol] + H+ [cytosol] + NADPH [cytosol] + O2 [cytosol] + 0.000614915 prot_Q9UNU6 [extracellular] -> 4-cholesten-7alpha,12alpha,24(S)-triol-3-one [cytosol] + H2O [cytosol] + NADP+ [cytosol] | several | - | - | -
(No1) | 4-cholesten-7alpha,12alpha,24(S)-triol-3-one [cytosol] + H+ [cytosol] + NADPH [cytosol] + 0.0014245 prot_P51857 [extracellular] -> 5beta-cholestan-7alpha,12alpha,24(S)-triol-3-one [cytosol] + NADP+ [cytosol] | several | - | - | -
(No1) | 5beta-cholestan-7alpha,12alpha,24(S)-triol-3-one [cytosol] + H+ [cytosol] + NADPH [cytosol] + 0.000661376 prot_P17516 [extracellular] -> 5beta-cholestan-3alpha,7alpha,12alpha,24(S)-tetrol [cytosol] + NADP+ [cytosol] | several | - | - | -
(No1) | 4-cholesten-7alpha,24(S)-diol-3-one [cytosol] + H+ [cytosol] + NADPH [cytosol] + 0.0014245 prot_P51857 [extracellular] -> 5beta-cholestan-7alpha,24(S)-diol-3-one [cytosol] + NADP+ [cytosol] | several | - | - | -
(No1) | 5beta-cholestan-7alpha,24(S)-diol-3-one [cytosol] + H+ [cytosol] + NADPH [cytosol] + 0.000661376 prot_P17516 [extracellular] -> 5beta-cholestan-3alpha,7alpha,24(S)-triol [cytosol] + NADP+ [cytosol] | several | - | - | -
(No1) | cholesterol [cytosol] + H+ [cytosol] + NADPH [cytosol] + O2 [cytosol] + 5.4102e-08 prot_O95992 [extracellular] -> 26-hydroxycholesterol [cytosol] + H2O [cytosol] + NADP+ [cytosol] | several | - | - | -
(No1) | IV2Fuc-Lc4Cer [cytosol] + UDP-galactose [cytosol] + 5.34188e-05 prot_P16442 [extracellular] -> type I B glycolipid [cytosol] + UDP [cytosol] | several | - | - | -
(No1) | IV2Fuc-nLc4Cer [cytosol] + UDP-galactose [cytosol] + 5.34188e-05 prot_P16442 [extracellular] -> type II B antigen [cytosol] + UDP [cytosol] | several | - | - | -
(No1) | UDP-galactose [cytosol] + VI2Fuc-nLc6 [cytosol] + 5.34188e-05 prot_P16442 [extracellular] -> G00083 [cytosol] + UDP [cytosol] | several | - | - | -
(No1) | ceramide pool [cytosol] + UDP-galactose [cytosol] + 5.46162e-08 prot_Q16880 [extracellular] -> D-galactosyl-N-acylsphingosine [cytosol] + UDP [cytosol] | several | - | - | -
(reversible) (No1) | alpha-D-galactose-1-phosphate [cytosol] + UDP-glucose [cytosol] + 2.83447e-06 prot_P07902 [extracellular] -> glucose-1-phosphate [cytosol] + UDP-galactose [cytosol] | several | - | - | -
(reversible) (No1) | dCMP [cytosol] + UTP [cytosol] + 3.80518e-06 prot_P30085 [extracellular] -> dCDP [cytosol] + UDP [cytosol] | several | - | - | -
(No1) | dCDP [cytosol] + UDP [cytosol] + 1.85185e-06 prot_P30085 [extracellular] -> dCMP [cytosol] + UTP [cytosol] | several | - | - | -
(reversible) (No1) | dCMP [cytosol] + GTP [cytosol] + 5.62303e-06 prot_Q9Y6K8 [extracellular] -> dCDP [cytosol] + GDP [cytosol] | several | - | - | -
(No1) | dCDP [cytosol] + GDP [cytosol] + 7.30994e-06 prot_Q9Y6K8 [extracellular] -> dCMP [cytosol] + GTP [cytosol] | several | - | - | -
(No1) | CDP [cytosol] + dCDP [cytosol] + 1.85185e-06 prot_P30085 [extracellular] -> CMP [cytosol] + dCTP [cytosol] | several | - | - | -
(reversible) (No1) | CMP [cytosol] + dCTP [cytosol] + 2.13675e-06 prot_P30085 [extracellular] -> CDP [cytosol] + dCDP [cytosol] | several | - | - | -

Subsystem: Transport